# Folate transport and metabolism - Streptococcus pyogenes MGAS1882 (serotype M59)
KEGG pathway stx04981
Organism: Streptococcus pyogenes MGAS1882 (serotype M59) (Prokaryotes > Bacteria > Bacilli > Streptococcus)
The steps and any description are KEGG's general ones. This genome's genes are matched to them by orthology.
Only part of this genome's gene assignments is listed here.
Class: Organismal Systems > Digestive system

Genes
- folA (MGAS1882_0710): dihydrofolate reductase [K00287; EC 1.5.1.3]
- thyA (MGAS1882_0709): thymidylate synthase [K00560; EC 2.1.1.45]
- glyA (MGAS1882_0862): glycine hydroxymethyltransferase [K00600; EC 2.1.2.1]
